One subsystem of Faecalibacterium prausnitzii A2-165 (manuelgloeckler/ncmw), a genome-scale metabolic model of Faecalibacterium prausnitzii: 9 reactions and 7 genes.

- alpha-D-Ribose 1-phosphate_C5H11O8P ⇌ alpha-D-Ribose 5-phosphate_C5H11O8P in the cytosol. phosphopentomutase (EC 5.4.2.7), encoded by FAEPRAA2165_00965.
- alpha-D-Ribose 5-phosphate_C5H11O8P ⇌ D-Ribulose 5-phosphate_C5H11O8P in the cytosol. ribose-5-phosphate isomerase (EC 5.3.1.6), encoded by FAEPRAA2165_01115.
- D-Ribulose 5-phosphate_C5H11O8P ⇌ D-Xylulose 5-phosphate_C5H11O8P in the cytosol. ribulose 5-phosphate 3-epimerase (EC 5.1.3.1), encoded by FAEPRAA2165_02636.
- alpha-D-Ribose 5-phosphate_C5H11O8P + D-Xylulose 5-phosphate_C5H11O8P ⇌ Glyceraldehyde 3-phosphate_C3H7O6P + Sedoheptulose 7-phosphate_C7H15O10P in the cytosol. transketolase (EC 2.2.1.1), encoded by FAEPRAA2165_00033 and FAEPRAA2165_00034.
- D-Xylulose 5-phosphate_C5H11O8P + D-Erythrose 4-phosphate_C4H9O7P ⇌ D-Fructose 6-phosphate_C6H13O9P + Glyceraldehyde 3-phosphate_C3H7O6P in the cytosol. transketolase (EC 2.2.1.1), encoded by FAEPRAA2165_00033 and FAEPRAA2165_00034.
- ATP_C10H16N5O13P3 + alpha-D-Ribose 5-phosphate_C5H11O8P ⇌ H+ + AMP_C10H14N5O7P + 5-Phospho-alpha-D-ribose 1-diphosphate_C5H13O14P3 in the cytosol. phosphoribosylpyrophosphate synthetase (EC 2.7.6.1), encoded by FAEPRAA2165_03470.
- ATP_C10H16N5O13P3 + alpha-D-Ribose 1-phosphate_C5H11O8P → ADP_C10H15N5O10P2 + H+ + D-Ribose 1,5-bisphosphate_C5H8O11P2 in the cytosol. ribose 1-phosphokinase, no gene assigned.
- 2-Deoxy-D-ribose 1-phosphate_C5H11O7P ⇌ 2-Deoxy-D-ribose 5-phosphate_C5H11O7P in the cytosol. phosphopentomutase 2 (deoxyribose) (EC 5.4.2.7), encoded by FAEPRAA2165_00965.
- 2-Deoxy-D-ribose 5-phosphate_C5H11O7P → Glyceraldehyde 3-phosphate_C3H7O6P + Acetaldehyde_C2H4O in the cytosol. deoxyribose-phosphate aldolase (EC 4.1.2.4), encoded by FAEPRAA2165_00345.

Genes: FAEPRAA2165_01115, FAEPRAA2165_02636, FAEPRAA2165_00033, FAEPRAA2165_00034, FAEPRAA2165_00965, FAEPRAA2165_03470, FAEPRAA2165_00345

Subsystem: PPP